Transport, mitochondrion in Yarrowia lipolytica CLIB122
Subsystem of blankName (JBiaggi/GECKO), a genome-scale metabolic model of Yarrowia lipolytica CLIB122. It holds 101 reactions and 25 genes.

1. 3-hexaprenyl-4,5-dihydroxybenzoate transport
   3-hexaprenyl-4,5-dihydroxybenzoic acid [cytoplasm] <=> 3-hexaprenyl-4,5-dihydroxybenzoic acid [mitochondrion]

2. ADP/ATP transporter
   ATP [mitochondrion] + ADP [cytoplasm] <=> ATP [cytoplasm] + ADP [mitochondrion]
   Genes: YALI0A10659g or YALI0D08228g or YALI0F19712g

3. carnithine-acetylcarnithine carrier
   O-acetylcarnitine [cytoplasm] + (R)-carnitine [mitochondrion] => (R)-carnitine [cytoplasm] + O-acetylcarnitine [mitochondrion]
   Genes: YALI0C02431g

4. coenzyme A transport
   coenzyme A [cytoplasm] => coenzyme A [mitochondrion]
   Genes: YALI0F15433g

5. CTP transport
   H+_p+1 [cytoplasm] + CTP [cytoplasm] + CMP [mitochondrion] => H+_p+1 [mitochondrion] + CMP [cytoplasm] + CTP [mitochondrion]
   Genes: YALI0F05500g

6. aspartate transport
   H+_p+1 [cytoplasm] + L-aspartate [cytoplasm] <=> H+_p+1 [mitochondrion] + L-aspartate [mitochondrion]
   Genes: YALI0D26147g

7. aspartate-glutamate transporter
   L-glutamate [cytoplasm] + L-aspartate [mitochondrion] => L-glutamate [mitochondrion] + L-aspartate [cytoplasm]
   Genes: YALI0D26147g

8. CTP/CMP antiport
   2 H+_p+1 [cytoplasm] + CTP [cytoplasm] + CMP [mitochondrion] => 2 H+_p+1 [mitochondrion] + CMP [cytoplasm] + CTP [mitochondrion]
   Genes: YALI0F05500g

9. D-lactate transport
   (R)-lactate [cytoplasm] + H+_p+1 [cytoplasm] => (R)-lactate [mitochondrion] + H+_p+1 [mitochondrion]

10. D-lactate/pyruvate antiport
   (R)-lactate [cytoplasm] + pyruvate [mitochondrion] <=> pyruvate [cytoplasm] + (R)-lactate [mitochondrion]

11. pyruvate transport
   pyruvate [cytoplasm] + H+_p+1 [cytoplasm] => pyruvate [mitochondrion] + H+_p+1 [mitochondrion]

12. fadH2 transport
   FADH2 [mitochondrion] => FADH2 [cytoplasm]
   Genes: YALI0A16863g

13. GTP/GDP translocase
   H+_p+1 [cytoplasm] + GDP [mitochondrion] + GTP [cytoplasm] => H+_p+1 [mitochondrion] + GTP [mitochondrion] + GDP [cytoplasm]
   Genes: YALI0C14498g

14. iron (II) transport
   iron [cytoplasm] => iron [mitochondrion]

15. isopentenyl diphosphate transport
   isopentenyl diphosphate [cytoplasm] <=> isopentenyl diphosphate [mitochondrion]

16. L-glutamate transport
   H+_p+1 [cytoplasm] + L-glutamate [cytoplasm] => H+_p+1 [mitochondrion] + L-glutamate [mitochondrion]
   Genes: YALI0D26147g

17. L-lactate transport
   (S)-lactate [cytoplasm] <=> (S)-lactate [mitochondrion]
   Genes: YALI0C15488g or YALI0C21406g or YALI0D20108g or YALI0D24607g

18. NAD transport
   NAD [cytoplasm] => NAD [mitochondrion]
   Genes: YALI0E16478g or YALI0E16478g

19. NAD transport
   NAD [cytoplasm] + dAMP [mitochondrion] => NAD [mitochondrion] + dAMP [cytoplasm]
   Genes: YALI0E16478g

20. NAD transport
   AMP [mitochondrion] + NAD [cytoplasm] => NAD [mitochondrion] + AMP [cytoplasm]
   Genes: YALI0E16478g

21. NAD transport
   NAD [cytoplasm] + dGMP [mitochondrion] => NAD [mitochondrion] + dGMP [cytoplasm]
   Genes: YALI0E16478g

22. ornithine transport
   H+_p+1 [cytoplasm] + ornithine [mitochondrion] => H+_p+1 [mitochondrion] + ornithine [cytoplasm]
   Genes: YALI0D06798g

23. oxaloacetate transport
   H+_p+1 [cytoplasm] + oxaloacetate [cytoplasm] => H+_p+1 [mitochondrion] + oxaloacetate [mitochondrion]
   Genes: YALI0E04048g

24. pentaprenyl diphosphate transport
   pentaprenyl diphosphate [cytoplasm] <=> pentaprenyl diphosphate [mitochondrion]

25. phosphate transport
   H+_p+1 [cytoplasm] + phosphate [cytoplasm] => H+_p+1 [mitochondrion] + phosphate [mitochondrion]
   Genes: YALI0C05753g or YALI0F14223g

26. S-adenosyl-L-methionine transport
   S-adenosyl-L-methionine [cytoplasm] <=> S-adenosyl-L-methionine [mitochondrion]
   Genes: YALI0C19195g

27. succinate transport
   phosphate [mitochondrion] + succinate [cytoplasm] => phosphate [cytoplasm] + succinate [mitochondrion]
   Genes: YALI0B03344g

28. succinate-fumarate transport
   fumarate [mitochondrion] + succinate [cytoplasm] => fumarate [cytoplasm] + succinate [mitochondrion]
   Genes: YALI0E34672g

29. thiamine diphosphate transport
   TDP [cytoplasm] => TDP [mitochondrion]
   Genes: YALI0F20262g

30. UTP transport
   H+_p+1 [cytoplasm] + UTP [cytoplasm] + FMN [mitochondrion] + UMP [mitochondrion] => H+_p+1 [mitochondrion] + UMP [cytoplasm] + FMN [cytoplasm] + UTP [mitochondrion]
   Genes: YALI0F05500g

31. UTP/UMP antiport
   2 H+_p+1 [cytoplasm] + UTP [cytoplasm] + UMP [mitochondrion] => 2 H+_p+1 [mitochondrion] + UMP [cytoplasm] + UTP [mitochondrion]
   Genes: YALI0F05500g

32. 2-dehydro-3-deoxy-D-arabino-heptonate7-phohsphate transport
   7-phospho-2-dehydro-3-deoxy-D-arabino-heptonic acid [cytoplasm] <=> 7-phospho-2-dehydro-3-deoxy-D-arabino-heptonic acid [mitochondrion]

33. 2-dehydropantoate transport
   2-dehydropantoate [cytoplasm] <=> 2-dehydropantoate [mitochondrion]

34. 2-isopropylmalate transport
   2-isopropylmalate [cytoplasm] <=> 2-isopropylmalate [mitochondrion]

35. 2-oxobutanoate transporter
   2-oxobutanoate [cytoplasm] <=> 2-oxobutanoate [mitochondrion]

36. 3-carboxy-4-methyl-2-oxopentanoate transport
   (2S)-2-isopropyl-3-oxosuccinate [cytoplasm] <=> (2S)-2-isopropyl-3-oxosuccinate [mitochondrion]

37. 3-methyl-2-oxopentanoate transport
   (S)-3-methyl-2-oxopentanoate [cytoplasm] <=> (S)-3-methyl-2-oxopentanoate [mitochondrion]

38. 3-octaprenyl-4-hydroxybenzoate transport
   3-hexaprenyl-4-hydroxybenzoic acid [cytoplasm] <=> 3-hexaprenyl-4-hydroxybenzoic acid [mitochondrion]

39. 4-aminobenzoate transport
   4-aminobenzoate [cytoplasm] <=> 4-aminobenzoate [mitochondrion]

40. 4-aminobutanal transport
   4-aminobutanal [cytoplasm] <=> 4-aminobutanal [mitochondrion]

41. 4-aminobutyrate transport
   gamma-aminobutyrate [cytoplasm] <=> gamma-aminobutyrate [mitochondrion]

42. 4-hydroxy-2-oxoglutarate transport
   4-hydroxy-2-oxoglutarate [cytoplasm] <=> 4-hydroxy-2-oxoglutarate [mitochondrion]

43. 4-hydroxybenzoate transport
   4-hydroxybenzoate [cytoplasm] <=> 4-hydroxybenzoate [mitochondrion]

44. 5-aminolevulinate transport
   5-aminolevulinate [cytoplasm] <=> 5-aminolevulinate [mitochondrion]

45. acetaldehyde transport
   acetaldehyde [mitochondrion] <=> acetaldehyde [cytoplasm]

46. adenine transport
   adenine [cytoplasm] <=> adenine [mitochondrion]

47. adenosine 3',5'-bisphosphate transport
   adenosine 3',5'-bismonophosphate [cytoplasm] <=> adenosine 3',5'-bismonophosphate [mitochondrion]

48. arginine transport
   H+_p+1 [cytoplasm] + L-arginine [cytoplasm] => H+_p+1 [mitochondrion] + L-arginine [mitochondrion]

49. asparagine transport
   L-asparagine [cytoplasm] => L-asparagine [mitochondrion]

50. CO2 transport
   carbon dioxide [cytoplasm] <=> carbon dioxide [mitochondrion]

51. D-erythrose 4-phosphate transport
   D-erythrose 4-phosphate [cytoplasm] <=> D-erythrose 4-phosphate [mitochondrion]

52. dhnpt transport
   7,8-dihydroneopterin [cytoplasm] <=> 7,8-dihydroneopterin [mitochondrion]

53. dihydrofolate transport
   dihydrofolic acid [cytoplasm] <=> dihydrofolic acid [mitochondrion]

54. dihydropteroate transport
   7,8-dihydropteroate [cytoplasm] <=> 7,8-dihydropteroate [mitochondrion]

55. dihydroxyacetone phosphate transport
   dihydroxyacetone phosphate [mitochondrion] <=> dihydroxyacetone phosphate [cytoplasm]

56. ethanol transport, mitochondrial
   ethanol [cytoplasm] <=> ethanol [mitochondrion]

57. farnesyl diphosphate transport
   farnesyl diphosphate [cytoplasm] <=> farnesyl diphosphate [mitochondrion]

58. formate transport
   formate [mitochondrion] => formate [cytoplasm]

59. glycerol-3-phosphate shuttle
   glycerol 3-phosphate [cytoplasm] <=> glycerol 3-phosphate [mitochondrion]

60. glycine transport
   L-glycine [cytoplasm] => L-glycine [mitochondrion]

61. glycoaldehyde transport
   glycolaldehyde [cytoplasm] <=> glycolaldehyde [mitochondrion]

62. guanine transport
   guanine [cytoplasm] <=> guanine [mitochondrion]

63. guanosine transport
   guanosine [cytoplasm] => guanosine [mitochondrion]

64. L-histidine transport, mitochondrial
   L-histidine [cytoplasm] => L-histidine [mitochondrion]

65. hydroxymethylglutaryl-CoA transport
   3-hydroxy-3-methylglutaryl-CoA [cytoplasm] <=> 3-hydroxy-3-methylglutaryl-CoA [mitochondrion]

66. indole-3-acetate transport
   indole-3-acetate [cytoplasm] <=> indole-3-acetate [mitochondrion]

67. isoamyl alcohol transport
   isoamylol [cytoplasm] <=> isoamylol [mitochondrion]

68. L-alanine transport
   L-alanine [mitochondrion] => L-alanine [cytoplasm]

69. L-carnitine transport
   (R)-carnitine [mitochondrion] => (R)-carnitine [cytoplasm]

70. L-erythro-4-hydroxyglutamate transport
   erythro-4-hydroxy-L-glutamic acid [cytoplasm] <=> erythro-4-hydroxy-L-glutamic acid [mitochondrion]

71. L-isoleucine transport
   L-isoleucine [mitochondrion] => L-isoleucine [cytoplasm]

72. L-proline transport
   L-proline [cytoplasm] <=> L-proline [mitochondrion]

73. lysine transport
   L-lysine [cytoplasm] => L-lysine [mitochondrion]

74. methionine transport
   L-methionine [mitochondrion] => L-methionine [cytoplasm]

75. NH3 transport
   ammonium [cytoplasm] <=> ammonium [mitochondrion]

76. O-acetylcarnintine transport into mitochondria
   O-acetylcarnitine [cytoplasm] => O-acetylcarnitine [mitochondrion]

77. O2 transport
   oxygen [cytoplasm] <=> oxygen [mitochondrion]

78. panthetheine 4'-phosphate transport
   pantetheine 4'-phosphate [cytoplasm] <=> pantetheine 4'-phosphate [mitochondrion]

79. phenylalanine transport
   L-phenylalanine [cytoplasm] => L-phenylalanine [mitochondrion]

80. protoporphyrinogen IX transport
   protoporphyrinogen [cytoplasm] <=> protoporphyrinogen [mitochondrion]

81. PRPP transport
   PRPP [cytoplasm] <=> PRPP [mitochondrion]

82. pyrophosphate transport
   diphosphate [cytoplasm] <=> diphosphate [mitochondrion]

83. quinolinate transport
   quinolinate [cytoplasm] <=> quinolinate [mitochondrion]

84. riboflavin transport
   riboflavin [cytoplasm] => riboflavin [mitochondrion]

85. S-adenosyl-L-homocysteine transport
   S-adenosyl-L-homocysteine [cytoplasm] <=> S-adenosyl-L-homocysteine [mitochondrion]

86. serine transport
   L-serine [cytoplasm] => L-serine [mitochondrion]

87. threonine transport
   L-threonine [cytoplasm] => L-threonine [mitochondrion]

88. tryptophan transport
   L-tryptophan [cytoplasm] => L-tryptophan [mitochondrion]

89. tyrosine transport
   L-tyrosine [cytoplasm] => L-tyrosine [mitochondrion]

90. valine transport
   L-valine [cytoplasm] <=> L-valine [mitochondrion]

91. water diffusion
   H2O [cytoplasm] <=> H2O [mitochondrion]

92. proton leak
   H+_p+1 [cytoplasm] => H+_p+1 [mitochondrion]

93. heme a transport
   heme a [mitochondrion] <=> heme a [cytoplasm]

94. Leucine transport
   L-leucine [mitochondrion] => L-leucine [cytoplasm]

95. 2-oxoadipate and 2-oxoglutarate transport
   (S)-malate [cytoplasm] + 2-oxoadipic acid [mitochondrion] <=> 2-oxoadipic acid [cytoplasm] + (S)-malate [mitochondrion]
   Genes: YALI0D02629g

96. citrate transport
   citrate [cytoplasm] + (S)-malate [mitochondrion] <=> citrate [mitochondrion] + (S)-malate [cytoplasm]
   Genes: YALI0F26323g

97. AKG transporter, mitochonrial
   2-oxoglutarate [cytoplasm] + citrate [mitochondrion] <=> 2-oxoglutarate [mitochondrion] + citrate [cytoplasm]
   Genes: YALI0B10736g

98. oxoglutarate/malate exchange
   2-oxoglutarate [mitochondrion] + (S)-malate [cytoplasm] => 2-oxoglutarate [cytoplasm] + (S)-malate [mitochondrion]
   Genes: YALI0D02629g

99. citrate transport
   phosphoenolpyruvate [mitochondrion] + citrate [cytoplasm] <=> phosphoenolpyruvate [cytoplasm] + citrate [mitochondrion]
   Genes: YALI0F26323g

100. citrate transport
   isocitrate [mitochondrion] + citrate [cytoplasm] <=> citrate [mitochondrion] + isocitrate [cytoplasm]
   Genes: YALI0F26323g

101. malate transport
   phosphate [mitochondrion] + (S)-malate [cytoplasm] => phosphate [cytoplasm] + (S)-malate [mitochondrion]
   Genes: YALI0B03344g